One subsystem of 1496.4688.PATRIC.KEGGprot.bhi (csbl/cdifficile_diet_interactions), a genome-scale metabolic model of an organism or community that the file does not name: 18 reactions and 69 genes.
The model file names no subsystems; reactions are grouped by the subsystem or pathway that their identifiers have in BiGG, VMH, KEGG or MetaCyc, so a group may be only a fragment of its pathway.
Identifiers like cdf:CD630_30700 are KEGG genes, often of other species, which seem to stand in for this genome's matching genes.

reaction | equation | compartment | EC | gene rule | PMID
Protein-N(pai)-phosphohistidine:sugar N(pai)-phosphotransferase | beta-D-Mannose + Protein N-pros-phosphohistidine <=> D-mannose-6-phosphate + Protein histidine | cytosol | 2.7.1.69 | cdf:CD630_30700 or cdf:CD630_30670 or cdf:CD630_02840 or tto:Thethe_01739 or bcoa:BF29_3047 or cdc:CD196_0451 or pdc:CDIF630_03351 or cdf:CD630_32780 or tep:TepRe1_1697 or lzh:D1B17_12095 or cdf:CD630_04930 or lca:LSEI_2776 or cdf:CD630_04910 or abae:CL176_08740 or bcl:ABC4073 or cdf:CD630_30690 or lcs:LCBD_0389 or cdf:CD630_10740 or cdf:CD630_32770 | -
D-mannose-6-phosphate aldose-ketose-isomerase | D-mannose-6-phosphate <=> 6-O-phosphonato-beta-D-fructofuranose | cytosol | 5.3.1.8 | cdf:CD630_24910 or pyn:PNA2_1456 | -
ATP:D-fructose 6-phosphotransferase | ATP + D-Fructose <=> 6-O-phosphonato-beta-D-fructofuranose + ADP + H+ | cytosol | 2.7.1.1, 2.7.1.4 | cdf:CD630_18060 | -
Diphosphate:Beta-D-Fructose-6-Phosphate 1-Phosphotransferase | PPi + 6-O-phosphonato-beta-D-fructofuranose <=> Phosphate + H+ + 1,6-di-O-phosphonato-beta-D-fructofuranose | cytosol | 2.7.1.90 | cdf:CD630_31100 | -
D-Mannitol-1-Phosphate:Nad+ 5-Oxidoreductase | NAD + D-mannitol-1-phosphate <=> NADH + H+ + 6-O-phosphonato-beta-D-fructofuranose | cytosol | 1.1.1.140 | cdf:CD630_23310 | -
D-Mannose 6-phosphate 1,6-phosphomutase | D-Mannose1-phosphate <=> D-mannose-6-phosphate | cytosol | 5.4.2.8 | lmf:LMOf2365_1901 | -
Protein-N(pai)-phosphohistidine:sugar N(pai)-phosphotransferase | D-Fructose + Protein N-pros-phosphohistidine <=> D-fructose-1-phosphate + Protein histidine | cytosol | 2.7.1.69 | pdc:CDIF630_03417 or bpu:BPUM_0217 or cdf:CD630_25670 or cdf:CD630_30150 or cdc:CD196_2334 or cdf:CD630_30140 or hli:HLI_15845 or pdc:CDIF630_03298 or cdf:CD630_30750 or tep:TepRe1_2251 or cdf:CD630_02060 or roc:HF520_02025 or puf:UFO1_3332 or cdc:CD196_2124 or cdf:CD630_31340 or far:ABE41_017920 or cdf:CD630_25660 or lae:LBAT_0788 or gwc:GWCH70_3394 | -
D-Fructose 1-phosphate D-glyceraldehyde-3-phosphate-lyase | D-fructose-1-phosphate <=> D-Glyceraldehyde + Glycerone-phosphate | cytosol | 4.1.2.13 | cdf:CD630_31350 or cdc:CD196_2932 or cdc:CD196_0388 | -
L-Fuculose-1-Phosphate Lactaldehyde-Lyase | L-Fuculose1-phosphate <=> Glycerone-phosphate + L-Lactaldehyde | cytosol | 4.1.2.17 | cdf:CD630_22770 or cdf:CD630_00450 | -
Fructose-1-Phosphate Kinase | ATP + D-fructose-1-phosphate <=> ADP + H+ + D-fructose-1,6-bisphosphate | cytosol | 2.7.1.56 | cdc:CD196_2125 | -
Protein-N(pai)-phosphohistidine:sugar N(pai)-phosphotransferase | Sorbitol + Protein N-pros-phosphohistidine <=> D-mannitol-1-phosphate + Protein histidine | cytosol | 2.7.1.69 | cdf:CD630_24180 or cdf:CD630_24170 or cdf:CD630_24140 | -
Protein-N(pai)-phosphohistidine:sugar N(pai)-phosphotransferase | D-Mannitol + Protein N-pros-phosphohistidine <=> 1-O-phosphonato-D-mannitol + Protein histidine | cytosol | 2.7.1.69 | cdc:CD196_2177 or cdf:CD630_23320 or esx:ESOMN_v1c03080 or dat:HRM2_08670 | -
Protein-N(pai)-phosphohistidine:sugar N(pai)-phosphotransferase | L-Sorbose + Protein N-pros-phosphohistidine <=> L-Sorbose 1P + Protein histidine | cytosol | 2.7.1.69 | cdy:F3K33_23370 | -
Mannose-1-Phosphate Guanylyltransferase | D-Mannose1-phosphate + GTP => GDP-mannose + PPi | cytosol | 2.7.7.13 | ful:C4N20_04100 or cdf:CD630_27790 or pyn:PNA2_1456 | -
D-Glucitol:NAD+ 2-oxidoreductase | NAD + Sorbitol <=> NADH + H+ + D-Fructose | cytosol | 1.1.1.124, 1.1.1.138, 1.1.1.14 | cdf:CD630_04900 or cdf:CD630_23230 or cdc:CD196_2134 or cdf:CD630_23240 | -
alpha-D-Glucose aldose-ketose-isomerase | ALPHA-D-GLUCOSE <=> D-Fructose | cytosol | 5.3.1.5 | cdf:CD630_30640 | -
D-Allose-6-Phosphate Aldose-Ketose-Isomerase | D-Allose 6-phosphate <=> Allulose 6-phosphate | cytosol | 5.3.1.- | cdf:CD630_34800 or hor:Hore_17930 or cdf:CD630_23200 | -
L-fucose:NAD+ 1-oxidoreductase | L-Fucose + NAD <=> L-Fucono-1,5-lactone + NADH + H+ | cytosol | 1.1.1.122 | rxy:Rxyl_3006 | -

Subsystem: Fructose and mannose metabolism